EMBL GEMs Neisseria shayeganii 871: Arginine and proline metabolism
Organism: Neisseria shayeganii 871
30 reactions and 28 genes.
The model file names no subsystems; reactions are grouped by the subsystem or pathway that their identifiers have in BiGG, VMH, KEGG or MetaCyc, so a group may be only a fragment of its pathway.

reaction | equation | compartment | EC | gene rule | PMID
Adenosylmethionine decarboxylase | S-Adenosyl-L-methionine + H+ => S-Adenosylmethioninamine + CO2 | cytosol | 4.1.1.50 | WP_009119774.1 | -
Spermidine synthase | S-Adenosylmethioninamine + Putrescine => 5-Methylthioadenosine + H+ + Spermidine | cytosol | 2.5.1.16 | WP_009118643.1 or WP_009119639.1 | -
Methylthioadenosine nucleosidase | 5-Methylthioadenosine + H2O => 5-Methylthio-D-ribose + Adenine | cytosol | 3.2.2.9 | WP_040660383.1 | -
5-methylthioribose kinase | 5-Methylthio-D-ribose + ATP => ADP + H+ + 5-Methylthio-5-deoxy-D-ribose 1-phosphate | cytosol | 2.7.1.100 | - | -
5-methylthioribose-1-phosphate isomerase | 5-Methylthio-5-deoxy-D-ribose 1-phosphate <=> 5-Methylthio-5-deoxy-D-ribulose 1-phosphate | cytosol | 5.3.1.23 | - | -
5-Methylthio-5-deoxy-D-ribulose 1-phosphate dehydratase | 5-Methylthio-5-deoxy-D-ribulose 1-phosphate => H2O + 2,3-diketo-5-methylthio-1-phosphopentane | cytosol | 4.2.1.109 | - | -
2 3 diketo 5 methylthio 1 phosphopentane degradation reaction | 3 H2O + 2,3-diketo-5-methylthio-1-phosphopentane => Formate + 6 H+ + Phosphate + 2-keto-4-methylthiobutyrate | cytosol | - | - | -
2-keto-4-methylthiobutyrate transamination | L-Glutamate + 2-keto-4-methylthiobutyrate => 2-Oxoglutarate + L-Methionine | cytosol | 2.6.1.5, 2.6.1.57 | WP_009118803.1 | -
4-aminobutyrate transaminase | 4-Aminobutanoate + 2-Oxoglutarate => L-Glutamate + Succinic semialdehyde | cytosol | 2.6.1.19 | WP_009118597.1 | -
N-acetylglutamate synthase | Acetyl-CoA + L-Glutamate => N-Acetyl-L-glutamate + CoA + H+ | cytosol | 2.3.1.1 | WP_009118493.1 or WP_009119004.1 | -
Acetylglutamate kinase | N-Acetyl-L-glutamate + ATP => N-Acetyl-L-glutamyl 5-phosphate + ADP | cytosol | 2.7.2.8 | WP_009118097.1 | -
N-acetyl-g-glutamyl-phosphate reductase | N-Acetyl-L-glutamate 5-semialdehyde + NADP+ + Phosphate <=> N-Acetyl-L-glutamyl 5-phosphate + H+ + NADPH | cytosol | 1.2.1.38 | WP_009117931.1 | -
Glutamate 5-kinase | ATP + L-Glutamate => ADP + L-Glutamate 5-phosphate | cytosol | 2.7.2.11 | WP_009119877.1 | -
Glutamate-5-semialdehyde dehydrogenase | L-Glutamate 5-phosphate + H+ + NADPH => L-Glutamate 5-semialdehyde + NADP+ + Phosphate | cytosol | 1.2.1.41 | WP_009119374.1 | -
L-glutamate 5-semialdehyde dehydratase (spontaneous) | L-Glutamate 5-semialdehyde => 1-Pyrroline-5-carboxylate + H+ + H2O | cytosol | - | none (spontaneous) | -
1-pyrroline-5-carboxylate dehydrogenase | 1-Pyrroline-5-carboxylate + 2 H2O + NAD+ => L-Glutamate + H+ + NADH | cytosol | 1.5.1.12 | WP_009119083.1 | -
Pyrroline-5-carboxylate reductase | 1-Pyrroline-5-carboxylate + 2 H+ + NADPH => NADP+ + L-Proline | cytosol | 1.5.1.2 | WP_009118814.1 | -
Proline dehydrogenase | FAD + L-Proline => 1-Pyrroline-5-carboxylate + FADH2 + H+ | cytosol | 1.5.99.8 | WP_009119083.1 | -
Succinate-semialdehyde dehydrogenase (NAD) | H2O + NAD+ + Succinic semialdehyde => 2 H+ + NADH + Succinate | cytosol | 1.2.1.24 | WP_009117716.1 or WP_040659929.1 or WP_040660757.1 | -
Succinate-semialdehyde dehydrogenase (NADP) | H2O + NADP+ + Succinic semialdehyde => 2 H+ + NADPH + Succinate | cytosol | 1.2.1.79 | WP_009117716.1 or WP_040659929.1 or WP_040660757.1 | -
Putrescine Transaminase | 2-Oxoglutarate + Putrescine => 4-Aminobutanal + L-Glutamate | cytosol | 2.6.1.82 | - | -
Aminopeptidase (pro-gly) | H2O + L-Prolinylglycine => Glycine + L-Proline | cytosol | - | WP_009118832.1 or WP_009118855.1 or WP_009119501.1 | -
Carbamoyl-phosphate synthase (glutamine-hydrolysing) | 2 ATP + L-Glutamine + H2O + Bicarbonate => 2 ADP + Carbamoyl phosphate + L-Glutamate + 2 H+ + Phosphate | cytosol | 6.3.5.5 | WP_009118612.1 or WP_009119394.1 or (WP_009118612.1 and WP_009119394.1) | -
Ornithine carbamoyltransferase | Carbamoyl phosphate + Ornithine <=> L-Citrulline + H+ + Phosphate | cytosol | 2.1.3.3 | WP_009119482.1 | -
Argininosuccinate synthase | L-Aspartate + ATP + L-Citrulline => AMP + N(omega)-(L-Arginino)succinate + H+ + Diphosphate | cytosol | 6.3.4.5 | WP_009119644.1 | -
Argininosuccinate lyase | N(omega)-(L-Arginino)succinate <=> L-Arginine + Fumarate | cytosol | 4.3.2.1 | WP_009118499.1 or WP_009119644.1 | -
Arginine decarboxylase | L-Arginine + H+ => Agmatine + CO2 | cytosol | 4.1.1.19 | WP_009119185.1 or WP_009119330.1 | -
Agmatinase | Agmatine + H2O => Putrescine + Urea | cytosol | 3.5.3.11 | WP_009118067.1 | -
N-acetylornithine deacetylase | N-Acetyl-L-glutamate 5-semialdehyde + H2O => Acetate + L-Glutamate 5-semialdehyde | cytosol | - | - | -
Ornithine Decarboxylase | H+ + Ornithine => CO2 + Putrescine | cytosol | 4.1.1.17 | WP_009119330.1 | -

Genes: WP_009118597.1, WP_009118097.1, WP_009118493.1, WP_009119004.1, WP_009119774.1, WP_009118067.1, WP_009117931.1, WP_009118832.1, WP_009118855.1, WP_009119501.1, WP_009119185.1, WP_009119330.1, WP_009118499.1, WP_009119644.1, WP_009118612.1, WP_009119394.1, WP_009119374.1, WP_009119877.1, WP_040660383.1, WP_009119482.1, WP_009119083.1, WP_009118814.1, WP_009118643.1, WP_009119639.1, WP_009117716.1, WP_040659929.1, WP_040660757.1, WP_009118803.1